nucleoside and nucleotide degradation (archaea) in Methanospirillum hungatei JF-1
Subsystem of No description (dengxiao01/model_contorl), a genome-scale metabolic model of Methanospirillum hungatei JF-1. It holds 3 reactions and 1 gene.
The model file names no subsystems; reactions are grouped by the subsystem or pathway that their identifiers have in BiGG, VMH, KEGG or MetaCyc, so a group may be only a fragment of its pathway.

reaction | equation | compartment | EC | gene rule | PMID
mnxr114152 | CMP + phosphate <-> alpha-D-ribose 1,5-bisphosphate + cytosine | generic compartment 1 | 2.4.2.57 | MHUN_RS11765 [Mhun_2262] | -
mnxr114151 | adenine + alpha-D-ribose 1,5-bisphosphate <-> AMP + phosphate | generic compartment 1 | 2.4.2.57 | MHUN_RS11765 [Mhun_2262] | -
mnxr114153 | UMP + phosphate <-> uracil + alpha-D-ribose 1,5-bisphosphate | generic compartment 1 | 2.4.2.57 | MHUN_RS11765 [Mhun_2262] | -